Cell wall biosynthesis in Ruminococcaceae nov ERR1022313
Subsystem of AGORA2 Ruminococcaceae nov ERR1022313, a genome-scale metabolic model of Ruminococcaceae nov ERR1022313, version 2.01. It holds 39 reactions and 35 genes.

reaction | equation | compartment | EC | gene rule | PMID
CDP-glycerol polyglycerophosphate glycerophosphotransferase | N-Acetyl-beta-D-mannosaminyl-1,4-N-acetyl-D- glucosaminyldiphosphoundecaprenol + 45 CDPglycerol ⇌ 45 CMP + 45 H+ + Prenol-45n teichoic acid | cytosol | - | ERR1022313.contigs.RAST.CDS.3279 and unknown gene | -
D-alanine-polyphosphoribitol ligase | 45 D-alanine + 45 ATP + Prenol-45n teichoic acid → 45 AMP + 45 H2O + 45 Diphosphate + Prenol-45n teichoic acid-alanine substituted | cytosol | - | - | -
Teichoic acid D-alanine substituted export | Peptidoglycan polymer (n-1 subunits) + Prenol-45n teichoic acid-alanine substituted ⇌ glycerol teichoic acid (n=45), linked, D-ala substituted + Undecaprenyl phosphate | cytosol | - | (ERR1022313.contigs.RAST.CDS.2218 or ERR1022313.contigs.RAST.CDS.1126) and unknown gene | -
UDP-N-acetylglucosamine:undecaprenylphosphate N-acetylglucosamine -1-phosphate transferase | UDP-N-acetyl-alpha-D-glucosamine(2-) + Undecaprenyl phosphate → UMP + Undecaprenyl diphospho N-acetyl-glucosamine | cytosol | 2.7.8.33 | - | -
Minor teichoic acid synthesis (n=30) | H2O + 30 UDP-N-acetyl-D-galactosamine(2-) + 30 UDPglucose ⇌ minor teichoic acid (acetylgalactosamine glucose phosphate, n=30) + 30 UDP + 30 UMP | cytosol | - | - | -
phospho-N-acetylmuramoyl-pentapeptide-transferase (gamma-glutamate) | UDP-N-acetylmuramoyl-L-alanyl-gamma-D-glutamyl-L-lysyl-D-alanyl-D-alanine + Undecaprenyl phosphate → Undecaprenyl-diphospho-N-acetylmuramoyl-L-alanyl-gamma-D-glutamyl-L-lysyl-D-alanyl-D-alanine + UMP | cytosol | 2.7.8.13 | ERR1022313.contigs.RAST.CDS.5491 or ERR1022313.contigs.RAST.CDS.56 | -
UDP-N-acetylglucosamine-N-acetylmuramyl-(pentapeptide)pyrophosphoryl-undecaprenol N-acetylglucosamine transferase | Undecaprenyl-diphospho-N-acetylmuramoyl-L-alanyl-gamma-D-glutamyl-L-lysyl-D-alanyl-D-alanine + UDP-N-acetyl-alpha-D-glucosamine(2-) → H+ + Undecaprenyl-diphospho-N-acetylmuramoyl-(N-acetylglucosamine)-L-alanyl-gamma-D-glutamyl-L-lysyl-D-alanyl-D-alanine + UDP | cytosol | 2.4.1.227 | ERR1022313.contigs.RAST.CDS.2699 or ERR1022313.contigs.RAST.CDS.5489 | -
glutamine synthetase (uaaGgla) | ATP + Ammonium + Undecaprenyl-diphospho-N-acetylmuramoyl-(N-acetylglucosamine)-L-alanyl-gamma-D-glutamyl-L-lysyl-D-alanyl-D-alanine → ADP + H+ + phosphate + Undecaprenyl-diphospho-N-acetylmuramoyl-(N-acetylglucosamine)-L-alanyl-D-isoglutaminyl-L-lysyl-D-alanyl-D-alanine | cytosol | 6.3.1.2 | ERR1022313.contigs.RAST.CDS.201 or ERR1022313.contigs.RAST.CDS.5729 | -
phospho-N-acetylmuramoyl-pentapeptide-transferase (meso-2,6-diaminopimelate) | Undecaprenyl phosphate + UDP-N-acetylmuramoyl-L-alanyl-D-glutamyl-meso-2,6-diaminopimeloyl-D-alanyl-D-alanine → Undecaprenyl-diphospho-N-acetylmuramoyl-L-alanyl-D-glutamyl-meso-2,6-diaminopimeloyl-D-alanyl-D-alanine + UMP | cytosol | 2.7.8.13 | ERR1022313.contigs.RAST.CDS.5491 or ERR1022313.contigs.RAST.CDS.56 | -
UDP-N-acetylglucosamine-N-acetylmuramyl-(pentapeptide)pyrophosphoryl-undecaprenol N-acetylglucosamine transferase | UDP-N-acetyl-alpha-D-glucosamine(2-) + Undecaprenyl-diphospho-N-acetylmuramoyl-L-alanyl-D-glutamyl-meso-2,6-diaminopimeloyl-D-alanyl-D-alanine → H+ + Undecaprenyl-diphospho-N-acetylmuramoyl-(N-acetylglucosamine)-L-ala-D-glu-meso-2,6-diaminopimeloyl-D-ala-D-ala + UDP | cytosol | 2.4.1.227 | ERR1022313.contigs.RAST.CDS.5489 or ERR1022313.contigs.RAST.CDS.2699 | -
glutamine synthetase (uaagmda) | ATP + Ammonium + Undecaprenyl-diphospho-N-acetylmuramoyl-(N-acetylglucosamine)-L-ala-D-glu-meso-2,6-diaminopimeloyl-D-ala-D-ala → ADP + H+ + phosphate + Undecaprenyl-diphospho-N-acetylmuramoyl-(N-acetylglucosamine)-L-alanyl-D-glutaminyl-meso-2,6-diaminopimeloyl-D-alanyl-D-alanine | cytosol | 6.3.1.2 | ERR1022313.contigs.RAST.CDS.201 or ERR1022313.contigs.RAST.CDS.5729 | -
Peptidoglycan subunit synthesis | Peptidoglycan polymer (n-1 subunits) + H+ + Undecaprenyl-diphospho-N-acetylmuramoyl-(N-acetylglucosamine)-L-ala-D-glu-meso-2,6-diaminopimeloyl-D-ala-D-ala → Peptidoglycan polymer (n subunits) + CO2 + Undecaprenyl diphosphate | cytosol | - | ERR1022313.contigs.RAST.CDS.956 or ERR1022313.contigs.RAST.CDS.5666 or ERR1022313.contigs.RAST.CDS.3 or ERR1022313.contigs.RAST.CDS.2277 | -
undecaprenyl-diphosphatase | H2O + Undecaprenyl diphosphate → H+ + phosphate + Undecaprenyl phosphate | cytosol | 3.6.1.27 | ERR1022313.contigs.RAST.CDS.4989 or ERR1022313.contigs.RAST.CDS.891 | -
Teichoic acid glucose substituted export | Peptidoglycan polymer (n-1 subunits) + Prenol-45n teichoic acid-glucose substituted ⇌ glycerol teichoic acid (n=45), linked, glucose substituted + Undecaprenyl phosphate | cytosol | - | (ERR1022313.contigs.RAST.CDS.1126 or ERR1022313.contigs.RAST.CDS.2218) and unknown gene | -
Teichoic acid unsubstituted export | Peptidoglycan polymer (n-1 subunits) + Prenol-45n teichoic acid ⇌ glycerol teichoic acid (n=45), linked, unsubstituted + Undecaprenyl phosphate | cytosol | - | unknown gene and (ERR1022313.contigs.RAST.CDS.1126 or ERR1022313.contigs.RAST.CDS.2218) | -
Polyglycerol-phosphate alpha-glucosyltransferase | Prenol-45n teichoic acid + 45 UDPglucose ⇌ 45 H+ + Prenol-45n teichoic acid-glucose substituted + 45 UDP | cytosol | - | - | -
glucosamine-1-phosphate N-acetyltransferase | Acetyl-CoA + D-Glucosamine 1-phosphate → N-Acetyl-D-glucosamine 1-phosphate + CoA + H+ | cytosol | 2.3.1.157 | (ERR1022313.contigs.RAST.CDS.2917 or ERR1022313.contigs.RAST.CDS.191) and (ERR1022313.contigs.RAST.CDS.191 or ERR1022313.contigs.RAST.CDS.2917) | -
glutamine synthetase (uaaAgld) | ATP + Ammonium + Undecaprenyl-diphospho-N-acetylmuramoyl-(N-acetylglucosamine)-L-alanyl-D-glutamyl-L-lysyl-D-alanyl-D-alanine → ADP + H+ + phosphate + Undecaprenyl-diphospho-N-acetylmuramoyl-(N-acetylglucosamine)-L-alanyl-D-glutaminyl-L-lysyl-D-alanyl-D-alanine | cytosol | 6.3.1.2 | ERR1022313.contigs.RAST.CDS.5729 or ERR1022313.contigs.RAST.CDS.201 | -
Hexadecanoyl(palmitoyl)-glycerol-3-phosphate O-acyltransferase | Glycerol 3-phosphate + fa6coa,Iso-C16:0 CoA Isohexadecanoyl-CoA ⇌ 1-hexadecanoyl-sn-glycerol 3-phosphate + CoA | cytosol | - | (ERR1022313.contigs.RAST.CDS.4477 or ERR1022313.contigs.RAST.CDS.309) and (ERR1022313.contigs.RAST.CDS.5094 or ERR1022313.contigs.RAST.CDS.2612) | -
phosphoglucosamine mutase | D-Glucosamine 1-phosphate ⇌ D-Glucosamine 6-phosphate | cytosol | 5.4.2.10 | ERR1022313.contigs.RAST.CDS.5412 or ERR1022313.contigs.RAST.CDS.242 | -
Stearoyl-glycerol-3-phosphate O-acyltransferase | Glycerol 3-phosphate + Stearoyl-CoA (n-C18:0CoA) → 1-octadecanoyl-sn-glycerol 3-phosphate + CoA | cytosol | - | (ERR1022313.contigs.RAST.CDS.5094 or ERR1022313.contigs.RAST.CDS.2612) and (ERR1022313.contigs.RAST.CDS.309 or ERR1022313.contigs.RAST.CDS.4477) | -
Tetradecanoyl-CoA(myristoyl)-glycerol-3-phosphate O-acyltransferase | Glycerol 3-phosphate + Tetradecanoyl-CoA (n-C14:0CoA) ⇌ 1-tetradecanoyl-sn-glycerol 3-phosphate + CoA | cytosol | - | (ERR1022313.contigs.RAST.CDS.309 or ERR1022313.contigs.RAST.CDS.4477) and (ERR1022313.contigs.RAST.CDS.2612 or ERR1022313.contigs.RAST.CDS.5094) | -
DTDP-4-Dehydrorhamnose 3, 5-Epimerase | dTDP-4-dehydro-6-deoxy-alpha-D-glucose(2-) → dTDP-4-dehydro-6-deoxy-L-mannose(2-) | cytosol | 5.1.3.13 | ERR1022313.contigs.RAST.CDS.3281 | -
myristoyl-lipoteichoic acid synthesis (n=24), linked, unsubstituted | 24 CDPglycerol + Diglucosyl-1,2 dimyristoylglycerol ⇌ 24 CMP + 24 H+ + Myristoyllipoteichoic acid (n=24), linked, unsubstituted | cytosol | 2.7.8.12 | ERR1022313.contigs.RAST.CDS.3279 | -
palmitoyl-lipoteichoic acid synthesis (n=24), linked, unsubstituted | 24 CDPglycerol + Diglucosyl-1,2 dipalmitoylglycerol ⇌ 24 CMP + 24 H+ + Palmitoyllipoteichoic acid (n=24), linked, unsubstituted | cytosol | 2.7.8.12 | ERR1022313.contigs.RAST.CDS.3279 | -
stearoyl-lipoteichoic acid synthesis (n=24), linked, unsubstituted | 24 CDPglycerol + Diglucosyl-1,2 distearoylglycerol ⇌ 24 CMP + 24 H+ + Stearoyllipoteichoic acid (n=24), linked, unsubstituted | cytosol | 2.7.8.12 | ERR1022313.contigs.RAST.CDS.3279 | -
anteisopentadecanoyl-lipoteichoic acid synthesis (n=24), linked, unsubstituted | 24 CDPglycerol + Diglucosyl-1,2 dianteisopentadecanoylglycerol ⇌ Anteisopentadecanoyllipoteichoic acid (n=24), linked, unsubstituted + 24 CMP + 24 H+ | cytosol | 2.7.8.12 | ERR1022313.contigs.RAST.CDS.3279 | -
anteisoheptadecanoyl-lipoteichoic acid synthesis (n=24), linked, unsubstituted | 24 CDPglycerol + Diglucosyl-1,2 dianteisoheptadecanoylglycerol ⇌ Anteisoheptadecanoyllipoteichoic acid (n=24), linked, unsubstituted + 24 CMP + 24 H+ | cytosol | 2.7.8.12 | ERR1022313.contigs.RAST.CDS.3279 | -
isotetradecanoyl-lipoteichoic acid synthesis (n=24), linked, unsubstituted | 24 CDPglycerol + Diglucosyl-1,2 diisotetradecanoylglycerol ⇌ 24 CMP + 24 H+ + Isotetradecanoyllipoteichoic acid (n=24), linked, unsubstituted | cytosol | 2.7.8.12 | ERR1022313.contigs.RAST.CDS.3279 | -
isopentadecanoyl-lipoteichoic acid synthesis (n=24), linked, unsubstituted | 24 CDPglycerol + Diglucosyl-1,2 diisopentadecanoylglycerol ⇌ 24 CMP + 24 H+ + Isopentadecanoyllipoteichoic acid (n=24), linked, unsubstituted | cytosol | 2.7.8.12 | ERR1022313.contigs.RAST.CDS.3279 | -
isohexadecanoyl-lipoteichoic acid synthesis (n=24), linked, unsubstituted | 24 CDPglycerol + Diglucosyl-1,2 diisohexadecanoylglycerol ⇌ 24 CMP + 24 H+ + Isohexadecanoyllipoteichoic acid (n=24), linked, unsubstituted | cytosol | 2.7.8.12 | ERR1022313.contigs.RAST.CDS.3279 | -
isoheptadecanoyl-lipoteichoic acid synthesis (n=24), linked, unsubstituted | 24 CDPglycerol + Diglucosyl-1,2 diisoheptadecanoylglycerol ⇌ 24 CMP + 24 H+ + Isoheptadecanoyllipoteichoic acid (n=24), linked, unsubstituted | cytosol | 2.7.8.12 | ERR1022313.contigs.RAST.CDS.3279 | -
UDP-N-acetylenolpyruvoylglucosamine reductase | H+ + NADPH + UDP-N-acetyl-3-O-(1-carboxyvinyl)-D-glucosamine → NADP+ + UDP-N-acetylmuramate | cytosol | 1.1.1.158 | ERR1022313.contigs.RAST.CDS.4386 or ERR1022313.contigs.RAST.CDS.4913 | -
UDP-N-acetylmuramoyl-L-alanine synthetase | L-alanine + ATP + UDP-N-acetylmuramate → ADP + H+ + phosphate + UDP-N-acetylmuramoyl-L-alanine | cytosol | 6.3.2.8 | ERR1022313.contigs.RAST.CDS.5501 or ERR1022313.contigs.RAST.CDS.2671 | -
UDP-N-acetylmuramoyl-L-alanyl-D-glutamate synthetase | ATP + D-Glutamate + UDP-N-acetylmuramoyl-L-alanine → ADP + H+ + phosphate + UDP-N-acetylmuramoyl-L-alanyl-D-glutamate | cytosol | 6.3.2.9 | ERR1022313.contigs.RAST.CDS.5272 or ERR1022313.contigs.RAST.CDS.337 | -
UDP-N-acetylmuramoyl-L-alanyl-D-glutamyl-meso-2,6-diaminopimelate synthetase | meso-2,6-Diaminoheptanedioate + ATP + UDP-N-acetylmuramoyl-L-alanyl-D-glutamate → ADP + H+ + phosphate + UDP-N-acetylmuramoyl-L-alanyl-D-gamma-glutamyl-meso-2,6-diaminopimelate | cytosol | 6.3.2.13 | ERR1022313.contigs.RAST.CDS.2694 or ERR1022313.contigs.RAST.CDS.5493 | -
UDP-N-acetylmuramoyl-L-alanyl-D-glutamyl-meso-2,6-diaminopimeloyl-D-alanyl-D-alanine synthetase | D-Alanyl-D-alanine + ATP + UDP-N-acetylmuramoyl-L-alanyl-D-gamma-glutamyl-meso-2,6-diaminopimelate → ADP + H+ + phosphate + UDP-N-acetylmuramoyl-L-alanyl-D-glutamyl-meso-2,6-diaminopimeloyl-D-alanyl-D-alanine | cytosol | 6.3.2.15 | - | -
Undecaprenyl diphosphate synthase | Farnesyl diphosphate + 8 Isopentenyl diphosphate → 8 Diphosphate + Undecaprenyl diphosphate | cytosol | 2.5.1.31 | ERR1022313.contigs.RAST.CDS.370 or ERR1022313.contigs.RAST.CDS.4932 | -
URFGTT | 2-Octaprenyl-6-methoxy-1,4-benzoquinone + S-Adenosyl-L-methionine → 2-Octaprenyl-3-methyl-6-methoxy-1,4-benzoquinone + S-Adenosyl-L-homocysteine + H+ | cytosol | 2.1.1.- | ERR1022313.contigs.RAST.CDS.1778 | -